AGORA2 Lactococcus garvieae IPLA 31405: Others
Organism: Lactococcus garvieae IPLA 31405
3 reactions and 5 genes.
Reactions are grouped by the subsystem they have in other AGORA2 strains.

1. NG,NG-Dimethyl-L-arginine dimethylamidohydrolase (DMLARGAH), EC 3.5.3.18
   NG,NG-Dimethyl-L-arginine + H2O <=> L-citrulline + Dimethylamine  (cytoplasm)
   Genes: Y7C_RS08040

2. triphosphoribosyl-dephospho-CoA synthase (TPRDPCOAS)
   ATP + Dephospho-CoA + H+ <=> Adenine + 2-(5-triphosphoribosyl)-3-dephospho-CoA  (cytoplasm)
   Genes: Y7C_RS01645 or Y7C_RS05020 or upp [WP_003133406.1]

3. Peptide-methionine thioredoxin-disulfide S-oxidoreductase (TRDOXOX)
   H2O + Peptide-L-methionine + Oxidized thioredoxin <=> Peptide-L-methionine (R)-S-oxide + Reduced thioredoxin  (cytoplasm)
   Genes: Y7C_RS06310